AGORA2 Escherichia coli 2762100: Tetrahydrobiopterin metabolism
Organism: Escherichia coli 2762100
3 reactions and 2 genes.

- 6,7-dihydrobiopterin + H+ + NADH → NAD+ + 5,6,7,8-tetrahydrobiopterin in the cytosol. 6, 7-Dihydropteridine Reductase (EC 1.5.1.34), encoded by EC2762100_RS21515.
- GTP + H2O → 7,8-dihydroneopterin 3-triphosphate(4-) + Formate + H+ in the cytosol. GTP Cyclohydrolase I (EC 3.5.4.16), encoded by 1116013.3.2412_1.peg.
- 6,7-dihydrobiopterin + H+ + NADPH → NADP+ + 5,6,7,8-tetrahydrobiopterin in the cytosol. NADPH:6, 7-Dihydropteridine Oxidoreductase Ec:1.5.1.34, encoded by EC2762100_RS21515.